Path2Models BMID000000142599: Nicotinate and nicotinamide metabolism
Organism: Gluconacetobacter diazotrophicus (strain ATCC 49037 / DSM 5601 / PAl5)
25 reactions and 28 genes.
The model assigns no subsystems; reactions are grouped by the KEGG pathway of their KEGG reaction, so a group may be only a fragment of its pathway. Arrows are two-way because the pipeline did not curate directions.

- H(+) + hydrogen peroxide + Iminoaspartate ⇌ dioxygen + L-aspartate(1-) in the intracellular. L-aspartate:oxygen oxidoreductase (EC 1.4.3.16), encoded by GDIA_RS07135 or MetaCyc_GJPS_578_MONOMER. KEGG R00481.
- H(+) + H(+) + Iminoaspartate + NADPH ⇌ L-aspartate(1-) + NADP(+) in the intracellular. L-aspartate:NADP+ oxidoreductase (deaminating) (EC 1.4.1.21), encoded by GDIA_RS07135. KEGG R07407.
- H(+) + H(+) + NADH(2-) + Iminoaspartate ⇌ L-aspartate(1-) + NAD(+) in the intracellular. L-aspartate:NAD+ oxidoreductase (deaminating) (EC 1.4.1.21), encoded by GDIA_RS07135. KEGG R07410.
- H2O + ATP + deamido-NAD(2-) + L-glutamine zwitterion ⇌ H(+) + diphosphate(3-) + AMP + NAD(+) + L-glutamate in the intracellular. Deamido-NAD+:L-glutamine amido-ligase (AMP-forming) (EC 6.3.1.5, 6.3.5.1), encoded by GDIA_RS05490 or MetaCyc_GJPS_930_MONOMER. KEGG R00257.
- H2O + NAD(+) ⇌ 2 H(+) + AMP + beta-nicotinamide D-ribonucleotide in the intracellular. NAD+ phosphohydrolase (EC 3.6.1.22, 3.6.1.9, 6.5.1.2), encoded by nudC or MetaCyc_GJPS_3529_MONOMER. KEGG R00103.
- H(+) + ATP + beta-nicotinamide D-ribonucleotide ⇌ diphosphate(3-) + NAD(+) in the intracellular. ATP:nicotinamide-nucleotide adenylyltransferase (EC 2.7.7.1, 2.7.7.18), encoded by Gdia_1083. KEGG R00137.
- H(+) + NADP(+) + ADP ⇌ ATP + NAD(+) in the intracellular. ATP:NAD+ 2'-phosphotransferase (EC 2.7.1.23), encoded by GDIA_RS08955 or GDIA_RS12105 or GDIA_RS12110 or GDIA_RS12115 or MetaCyc_GJPS_17_MONOMER. KEGG R00104.
- NADPH + NAD(+) ⇌ NADH(2-) + NADP(+) in the intracellular. NADPH:NAD+ oxidoreductase (EC 1.6.1.1, 1.6.1.2), encoded by GDIA_RS12105 or GDIA_RS12110 or GDIA_RS12115 or GDIA_RS08955 or MetaCyc_GJPS_347_MONOMER or MetaCyc_GJPS_348_MONOMER or MetaCyc_GJPS_349_MONOMER. KEGG R00112.
- 2 H(+) + 2 NADH(2-) + dioxygen + 4-(6-hydroxypyridin-3-yl)-4-oxobutanoate ⇌ 4-oxobutanoate + H2O + 2 NAD(+) + pyridine-2,5-diol in the intracellular. 6-hydroxy-3-succinoylpyridine hydrolase (EC 1.14.13.163, 3.7.1.-), no gene assigned. KEGG R09472.
- H(+) + N-formylmaleamate ⇌ dioxygen + pyridine-2,5-diol in the intracellular. 2,5-dihydroxypyridine:oxygen 5,6-oxidoreductase (EC 1.13.11.9), no gene assigned. KEGG R09125.
- H(+) + diphosphate(3-) + AMP + NAD(+) ⇌ NH4(+) + ATP + deamido-NAD(2-) in the intracellular. deamido-NAD+:ammonia ligase (AMP-forming) (EC 6.3.1.5, 6.3.5.1), encoded by GDIA_RS05490 or MetaCyc_GJPS_930_MONOMER. KEGG R00189.
- H2O + deamido-NAD(2-) ⇌ 2 H(+) + AMP + nicotinate beta-D-ribonucleotide in the intracellular. Deamino-NAD+ nucleotidohydrolase (EC 3.6.1.22, 3.6.1.9), encoded by nudC. KEGG R03004.
- 2 H(+) + 5-phosphoribosyl diphosphate + quinolinate(2-) ⇌ diphosphate(3-) + CO(2) + nicotinate beta-D-ribonucleotide in the intracellular. Nicotinate-nucleotide:pyrophosphate phosphoribosyltransferase (carboxylating) (EC 2.4.2.19), encoded by nadC or MetaCyc_GJPS_579_MONOMER. KEGG R03348.
- H(+) + nicotinate beta-D-ribonucleotide + ATP ⇌ diphosphate(3-) + deamido-NAD(2-) in the intracellular. ATP:nicotinamide-nucleotide adenylyltransferase (EC 2.7.7.1, 2.7.7.18), encoded by Gdia_1083 or MetaCyc_GJPS_952_MONOMER. KEGG R03005.
- H(+) + nicotinate + 5-phosphoribosyl diphosphate ⇌ diphosphate(3-) + nicotinate beta-D-ribonucleotide in the intracellular. Nicotinate D-ribonucleotide:diphosphate phosphoribosyltransferase (EC 2.4.2.11), encoded by GDIA_RS02180. KEGG R01724.
- H2O + beta-nicotinamide D-ribonucleotide ⇌ NH4(+) + nicotinate beta-D-ribonucleotide in the intracellular. Nicotinamide-D-ribonucleotide amidohydrolase (EC 3.5.1.42), encoded by MetaCyc_GJPS_1987_MONOMER. KEGG R02322.
- H2O + nicotinamide ⇌ NH4(+) + nicotinate in the intracellular. Nicotinamide amidohydrolase (EC 3.5.1.19), encoded by pncA or MetaCyc_GJPS_591_MONOMER or MetaCyc_GJPS_2884_MONOMER or MetaCyc_GJPS_3263_MONOMER. KEGG R01268.
- H2O + maleamate ⇌ maleate(2-) + NH4(+) in the intracellular. maleamate amidohydrolase (EC 3.5.1.107), encoded by MetaCyc_GJPS_2735_MONOMER. KEGG R03540.
- fumarate(2-) ⇌ maleate(2-) in the intracellular. Maleate cis-trans-isomerase (EC 5.2.1.1), no gene assigned. KEGG R01087.
- H2O + NADP(+) ⇌ NAD(+) + phosphate in the intracellular. NADP+ 2'-phosphohydrolase (EC 3.1.3.-), no gene assigned. KEGG R00118.
- H2O + NAD(+) ⇌ H(+) + nicotinamide + ADP-D-ribose in the intracellular. NAD nucleosidase, mitochondrial (EC 3.2.2.5, 3.2.2.6, 3.5.1.-), no gene assigned. KEGG R00102.
- H2O + beta-nicotinamide D-ribonucleotide ⇌ H(+) + nicotinamide + D-ribose 5-phosphate in the intracellular. Nicotinamide D-ribonucleotide phosphoribohydrolase (EC 3.2.2.14), no gene assigned. KEGG R01270.
- H2O + beta-nicotinamide D-ribonucleotide ⇌ beta-nicotinamide D-riboside + phosphate in the intracellular. Nicotinamide ribonucleotide phosphohydrolase (EC 3.1.3.5), encoded by MetaCyc_GJPS_2021_MONOMER. KEGG R02323.
- Iminoaspartate + glycerone phosphate ⇌ 2 H2O + quinolinate(2-) + phosphate in the intracellular. glycerone phosphate:iminosuccinate alkyltransferase (cyclizing) (EC 2.5.1.72), encoded by nadA or MetaCyc_GJPS_577_MONOMER. KEGG R04292.
- H2O + N-formylmaleamate ⇌ H(+) + formate + maleamate in the intracellular. N-formylmaleamic acid amidohydrolase (EC 3.5.1.106), no gene assigned. KEGG R09126.